De Novo Triacylglycerol Biosynthesis TG(16:0/18:2(9Z,12Z)/18:3(9Z,12Z,15Z)) (SMP0065244, PW066254)

Organism: Mus musculus
Category: Metabolic

Summary:
A triglyceride (TG, triacylglycerol, TAG, or triacylglyceride) is an ester derived from glycerol and three fatty acids. Triglycerides are the main constituents of body fat in humans and other animals, as well as vegetable fat. They are also present in the blood to enable the bidirectional transference of adipose fat and blood glucose from the liver, and are a major component of human skin oils (Wikipedia). De novo biosynthesis of triglycerides is also known as the phosphatidic acid pathway, and it is mainly associated with the liver and adipose tissue. All membrane-localized enzymes are coloured dark green in the image. First, dihydroxyacetone phosphate (or glycerone phosphate) from glycolysis is used by the cytosolic enzyme glycerol-3-phosphate dehydrogenase [NAD(+)] to synthesize sn-glycerol 3-phosphate. Second, the mitochondrial outer membrane enzyme glycerol-3-phosphate acyltransferase esterifies an acyl-group to the sn-1 position of sn-glycerol 3-phosphate to form 1-acyl-sn-glycerol 3-phosphate (lysophosphatidic acid or LPA). The next three steps are localized to the endoplasmic reticulum membrane. The enzyme 1-acyl-sn-glycerol-3-phosphate acyltransferase converts LPA into phosphatidic acid (1,2-diacyl-sn-glycerol 3-phosphate) by esterifying an acyl-group to the sn-2 position of the glycerol backbone. Next, magnesium-dependent phosphatidate phosphatase catalyzes the conversion of phosphatidic acid into diacylglycerol. Last, the enzyme diacylglycerol O-acyltransferase synthesizes triacylglycerol from diacylglycerol and a fatty acyl-CoA.

Steps:
1. NADH + Dihydroxyacetone phosphate + Hydrogen Ion => NAD + Glycerol 3-phosphate; enzyme: Glycerol-3-phosphate dehydrogenase [NAD(+)], cytoplasmic (Gpd1)
2. Palmityl-CoA + Glycerol 3-phosphate => Coenzyme A + LPA(16:0/0:0); enzyme: Glycerol-3-phosphate acyltransferase 1, mitochondrial (Gpam)
3. Transport: LPA(16:0/0:0) [Mitochondrial Outer Membrane] => LPA(16:0/0:0) [Endoplasmic Reticulum Membrane]
4. Linoleoyl-CoA + LPA(16:0/0:0) => Coenzyme A + PA(16:0/18:2(9Z,12Z)); enzyme: 1-acyl-sn-glycerol-3-phosphate acyltransferase beta (Agpat2)
5. Water + PA(16:0/18:2(9Z,12Z)) => DG(16:0/18:2(9Z,12Z)/0:0) + Phosphate; enzyme: Phosphatidate phosphatase LPIN1 (Lpin1)
6. alpha-Linolenoyl-CoA + DG(16:0/18:2(9Z,12Z)/0:0) => Coenzyme A + TG(16:0/18:2(9Z,12Z)/18:3(9Z,12Z,15Z)); enzyme: Diacylglycerol O-acyltransferase 1 (Dgat1)

Linked pathways:
Glycolysis via Dihydroxyacetone phosphate

Proteins:
Diacylglycerol O-acyltransferase 1 (Dgat1, Q9Z2A7); Glycerol-3-phosphate acyltransferase 1, mitochondrial (Gpam, Q61586); Phosphatidate phosphatase LPIN1 (Lpin1, Q91ZP3); 1-acyl-sn-glycerol-3-phosphate acyltransferase beta (Agpat2, Q8K3K7); Glycerol-3-phosphate dehydrogenase [NAD(+)], cytoplasmic (Gpd1, P13707)

Metabolites:
Coenzyme A; DG(16:0/18:2(9Z,12Z)/0:0); Dihydroxyacetone phosphate; Glycerol 3-phosphate; Hydrogen Ion; LPA(16:0/0:0); Linoleoyl-CoA; NAD; NADH; PA(16:0/18:2(9Z,12Z)); Palmityl-CoA; Phosphate; TG(16:0/18:2(9Z,12Z)/18:3(9Z,12Z,15Z)); Water; alpha-Linolenoyl-CoA